EMBL GEMs Campylobacter coli aerotolerant OR12: Arginine and proline metabolism
Organism: Campylobacter coli aerotolerant OR12
17 reactions and 14 genes.
The model file names no subsystems; reactions are grouped by the subsystem or pathway that their identifiers have in BiGG, VMH, KEGG or MetaCyc, so a group may be only a fragment of its pathway.

1. Acetylglutamate kinase, EC 2.7.2.8
   N-Acetyl-L-glutamate + ATP -> N-Acetyl-L-glutamyl 5-phosphate + ADP  (cytosol)
   Genes: argB

2. N-acetyl-g-glutamyl-phosphate reductase, EC 1.2.1.38
   N-Acetyl-L-glutamate 5-semialdehyde + NADP+ + Phosphate <-> N-Acetyl-L-glutamyl 5-phosphate + H+ + NADPH  (cytosol)
   Genes: argC

3. Acetylornithine transaminase, EC 2.6.1.11
   N2-Acetyl-L-ornithine + 2-Oxoglutarate <-> N-Acetyl-L-glutamate 5-semialdehyde + L-Glutamate  (cytosol)
   Genes: FOC43_RS06375

4. Glutamate 5-kinase, EC 2.7.2.11
   ATP + L-Glutamate -> ADP + L-Glutamate 5-phosphate  (cytosol)
   Genes: proB

5. Glutamate-5-semialdehyde dehydrogenase, EC 1.2.1.41
   L-Glutamate 5-phosphate + H+ + NADPH -> L-Glutamate 5-semialdehyde + NADP+ + Phosphate  (cytosol)
   Genes: FOC43_RS04675

6. L-glutamate 5-semialdehyde dehydratase (spontaneous)
   L-Glutamate 5-semialdehyde -> 1-Pyrroline-5-carboxylate + H+ + H2O  (cytosol)
   Genes: none (spontaneous)

7. 1-pyrroline-5-carboxylate dehydrogenase, EC 1.5.1.12
   1-Pyrroline-5-carboxylate + 2 H2O + NAD+ -> L-Glutamate + H+ + NADH  (cytosol)
   Genes: WP_058914564.1

8. Pyrroline-5-carboxylate reductase, EC 1.5.1.2
   1-Pyrroline-5-carboxylate + 2 H+ + NADPH -> NADP+ + L-Proline  (cytosol)
   Genes: WP_002780246.1

9. Proline dehydrogenase, EC 1.5.99.8
   FAD + L-Proline -> 1-Pyrroline-5-carboxylate + FADH2 + H+  (cytosol)
   Genes: WP_058914564.1

10. Carbamoyl-phosphate synthase (glutamine-hydrolysing), EC 6.3.5.5
   2 ATP + L-Glutamine + H2O + Bicarbonate -> 2 ADP + Carbamoyl phosphate + L-Glutamate + 2 H+ + Phosphate  (cytosol)
   Genes: WP_002778062.1 and WP_002779337.1

11. Ornithine carbamoyltransferase, EC 2.1.3.3
   Carbamoyl phosphate + Ornithine <-> L-Citrulline + H+ + Phosphate  (cytosol)
   Genes: argF

12. Argininosuccinate synthase, EC 6.3.4.5
   L-Aspartate + ATP + L-Citrulline -> AMP + N(omega)-(L-Arginino)succinate + H+ + Diphosphate  (cytosol)
   Genes: FOC43_RS04240

13. Argininosuccinate lyase, EC 4.3.2.1
   N(omega)-(L-Arginino)succinate <-> L-Arginine + Fumarate  (cytosol)
   Genes: argH

14. Arginine decarboxylase, EC 4.1.1.19
   L-Arginine + H+ -> Agmatine + CO2  (cytosol)
   Genes: speA

15. Ornithine transaminase, EC 2.6.1.13
   2-Oxoglutarate + Ornithine -> L-Glutamate + L-Glutamate 5-semialdehyde  (cytosol)
   Genes: FOC43_RS06375

16. Glutathionylspermidine amidase, EC 3.5.1.-, 3.5.1.78
   Glutathionylspermidine + H2O -> Reduced glutathione + Spermidine  (cytosol)
   Genes: WP_052780193.1

17. Glutathionylspermidine synthetase, EC 6.3.1.8, 6.3.1.9
   ATP + Reduced glutathione + Spermidine -> ADP + Glutathionylspermidine + H+ + Phosphate  (cytosol)
   Genes: WP_052780193.1